Pyrimidine catabolism in Enterococcus faecium 9830091 5
Subsystem of AGORA2 Enterococcus faecium 9830091 5, a genome-scale metabolic model of Enterococcus faecium 9830091 5, version 2.01. It holds 7 reactions and 6 genes.

1. DCMP Deaminase (DCMPDA), EC 3.5.4.12
   dCMP + Water + proton <-> dUMP + Ammonium  (cytosol)
   Genes: SGG_RS09200

2. Deoxycytidine Deaminase (DCYTD), EC 3.5.4.5
   Deoxycytidine + Water + proton -> Deoxyuridine + Ammonium  (cytosol)
   Genes: SGG_RS03585

3. NAD dependent dihydoorotic acid dehydrogenase (DHORDnad)
   (S)-dihydroorotate + Nicotinamide adenine dinucleotide -> proton + Nicotinamide adenine dinucleotide - reduced + Orotate  (cytosol)
   Genes: 1157433.3.1110_11.peg or 1157433.3.1111_10.peg

4. DUTP Diphosphatase (DUTPDP), EC 3.6.1.-, 3.6.1.23, 3.6.1.9
   dUTP + Water -> dUMP + proton + Diphosphate  (cytosol)
   Genes: SGG_RS05850

5. Cytidine Deaminase (CYTD), EC 3.5.4.5
   Cytidine + Water + proton -> Ammonium + Uridine  (cytosol)
   Genes: SGG_RS03585

6. Pyrimidine-Nucleoside Phosphorylase (Uracil) (PYNP2r), EC 2.4.2.2, 2.4.2.3
   hydrogenphosphate + Uridine <-> alpha-D-Ribose 1-phosphate + uracil  (cytosol)
   Genes: SGG_RS03575

7. pyrimidine nucleoside phosphorylase cytosine (PYNP1r), EC 2.4.2.2
   cytosine + alpha-D-Ribose 1-phosphate <-> Cytidine + hydrogenphosphate  (cytosol)
   Genes: SGG_RS03575

Genes: SGG_RS03585, SGG_RS09200, 1157433.3.1110_11.peg, 1157433.3.1111_10.peg, SGG_RS05850, SGG_RS03575